A KEGG organism pathway
Organism: Mycolicibacterium phocaicum (Prokaryotes > Bacteria > Actinomycetota > Mycolicibacterium) (part 3 of 3)
Genes are placed on KEGG's reference pathway by orthology. The organism may not use every step.

## Further reactions
  2-Polyprenyl-6-methoxy-1,4-benzoquinone <=> 2-Polyprenyl-3-methyl-6-methoxy-1,4-benzoquinone. 2-Polyprenyl-6-methoxy-1,4-benzoquinone + S-Adenosyl-L-methionine <=> 2-Polyprenyl-3-methyl-6-methoxy-1,4-benzoquinone + S-Adenosyl-L-homocysteine (R08774). Catalysed by demethylmenaquinone methyltransferase / 2-methoxy-6-polyprenyl-1,4-benzoquinol methylase: menG.
  D-Fructose 6-phosphate <=> D-Fructose 1,6-bisphosphate. ATP + D-Fructose 6-phosphate <=> ADP + D-Fructose 1,6-bisphosphate (R00756, EC 2.7.1.11). Catalysed by ATP-dependent phosphofructokinase / diphosphate-dependent phosphofructokinase: pfkA (MPHO_15680).
  D-Fructose 1,6-bisphosphate <=> Glycerone phosphate + D-Glyceraldehyde 3-phosphate (R01068, EC 4.1.2.13). Catalysed by fructose-bisphosphate aldolase, class II: fbaA (MPHO_44650).
  D-Glyceraldehyde 3-phosphate <=> Glycerone phosphate (R01015, EC 5.3.1.1). Catalysed by triosephosphate isomerase (TIM): tpiA (MPHO_09680).
  D-Glyceraldehyde 3-phosphate <=> 3-Phospho-D-glyceroyl phosphate. D-Glyceraldehyde 3-phosphate + Orthophosphate + NAD+ <=> 3-Phospho-D-glyceroyl phosphate + NADH + H+ (R01061, EC 1.2.1.12). Catalysed by glyceraldehyde 3-phosphate dehydrogenase (phosphorylating): MPHO_08190, gapA_1 (MPHO_09700), gapA_2 (MPHO_37220), gapA_3 (MPHO_55900).
  D-Glyceraldehyde 3-phosphate + D-Fructose 6-phosphate <=> D-Erythrose 4-phosphate + D-Xylulose 5-phosphate. D-Fructose 6-phosphate + D-Glyceraldehyde 3-phosphate <=> D-Erythrose 4-phosphate + D-Xylulose 5-phosphate (R01067, EC 2.2.1.1). Catalysed by transketolase: MPHO_06440, tkt (MPHO_09560).
  D-Glyceraldehyde 3-phosphate + Sedoheptulose 7-phosphate <=> D-Xylulose 5-phosphate + D-Ribose 5-phosphate. Sedoheptulose 7-phosphate + D-Glyceraldehyde 3-phosphate <=> D-Ribose 5-phosphate + D-Xylulose 5-phosphate (R01641, EC 2.2.1.1). Catalysed by transketolase: MPHO_06440, tkt.
  D-Ribose 5-phosphate <=> 5-Phospho-alpha-D-ribose 1-diphosphate. ATP + D-Ribose 5-phosphate <=> AMP + 5-Phospho-alpha-D-ribose 1-diphosphate (R01049, EC 2.7.6.1). Catalysed by ribose-phosphate pyrophosphokinase: MPHO_20810, prs (MPHO_27320).
  D-Ribose 5-phosphate <=> D-Ribulose 5-phosphate (R01056, EC 5.3.1.6). Catalysed by ribose 5-phosphate isomerase B: MPHO_20860.
  D-Glyceraldehyde 3-phosphate + Sedoheptulose 7-phosphate <=> D-Erythrose 4-phosphate + D-Fructose 6-phosphate. Sedoheptulose 7-phosphate + D-Glyceraldehyde 3-phosphate <=> D-Erythrose 4-phosphate + D-Fructose 6-phosphate (R08575, EC 2.2.1.2). Catalysed by transaldolase: tal (MPHO_09570).
  D-Fructose 6-phosphate <=> D-Fructose 1,6-bisphosphate. D-Fructose 1,6-bisphosphate + H2O <=> D-Fructose 6-phosphate + Orthophosphate (R00762, EC 3.1.3.11). Catalysed by fructose-1,6-bisphosphatase II: glpX (MPHO_25990).
  D-Fructose 6-phosphate <=> D-Fructose 1,6-bisphosphate. Diphosphate + D-Fructose 6-phosphate <=> Orthophosphate + D-Fructose 1,6-bisphosphate (R00764, EC 2.7.1.90). Catalysed by ATP-dependent phosphofructokinase / diphosphate-dependent phosphofructokinase: pfkA.
  2-Oxoadipate <=> Glutaryl-CoA. 2-Oxoadipate + CoA + NAD+ <=> Glutaryl-CoA + CO2 + NADH + H+ (R01933, EC 1.2.1.-). Catalysed by dihydrolipoyl dehydrogenase: lpdA.
  Glutaryl-CoA <=> Crotonoyl-CoA. Glutaryl-CoA + Electron-transferring flavoprotein <=> Crotonoyl-CoA + Reduced electron-transferring flavoprotein + CO2 (R02488, EC 1.3.8.6). Catalysed by glutaryl-CoA dehydrogenase: MPHO_26300.
  Indole <=> L-Tryptophan. L-Serine + Indole <=> L-Tryptophan + H2O (R00674, EC 4.2.1.20). Catalysed by tryptophan synthase alpha chain: trpA; tryptophan synthase beta chain: trpB.
  Urea <=> Urea-1-carboxylate. ATP + Urea + HCO3- <=> ADP + Orthophosphate + Urea-1-carboxylate (R00774, EC 6.3.4.6). Catalysed by urea/guanidine carboxylase: MPHO_02710.
  Urea-1-carboxylate <=> CO2. Urea-1-carboxylate + H2O <=> 2 CO2 + 2 Ammonia (R00005, EC 3.5.1.54). Catalysed by allophanate hydrolase: atzF (MPHO_02720), MPHO_34670.
  Agmatine <=> N-Carbamoylputrescine. Agmatine + H2O <=> N-Carbamoylputrescine + Ammonia (R01416, EC 3.5.3.12). Catalysed by agmatine deiminase: MPHO_16130.
  Propanoyl-CoA <=> (S)-Methylmalonyl-CoA. ATP + Propanoyl-CoA + HCO3- <=> ADP + Orthophosphate + (S)-Methylmalonyl-CoA (R01859, EC 6.4.1.3). Catalysed by acetyl-CoA/propionyl-CoA/long-chain acyl-CoA carboxylase, biotin carboxylase, biotin carboxyl carrier protein: MPHO_53740; acetyl-CoA/propionyl-CoA carboxylase carboxyl transferase subunit: MPHO_18710; propionyl-CoA/long-chain acyl-CoA carboxylase carboxyl transferase subunit: MPHO_53910; acyl-CoA carboxylase epsilon subunit: MPHO_53900.
  Prephenate <=> 3-(4-Hydroxyphenyl)pyruvate. Prephenate + NAD+ <=> 3-(4-Hydroxyphenyl)pyruvate + CO2 + NADH + H+ (R01728, EC 1.3.1.12). Catalysed by prephenate dehydrogenase: MPHO_40450.
  Isocitrate <=> Oxalosuccinate. Isocitrate + NADP+ <=> Oxalosuccinate + NADPH + H+ (R01899, EC 1.1.1.42). Catalysed by isocitrate dehydrogenase: MPHO_52710.
  Oxalosuccinate <=> 2-Oxoglutarate. Oxalosuccinate <=> 2-Oxoglutarate + CO2 (R00268, EC 1.1.1.42). Catalysed by isocitrate dehydrogenase: MPHO_52710.
  (S)-Malate <=> Oxaloacetate. (S)-Malate + Quinone <=> Oxaloacetate + Hydroquinone (R00361, EC 1.1.5.4). Catalysed by malate dehydrogenase (quinone): mqo_1 (MPHO_13620), mqo_2 (MPHO_27940).
  (S)-Malate <=> Fumarate. (S)-Malate <=> Fumarate + H2O (R01082, EC 4.2.1.2). Catalysed by fumarate hydratase, class II: fumC (MPHO_26000).
  D-Glucose 1-phosphate <=> alpha-D-Glucose 6-phosphate (R00959, EC 5.4.2.2). Catalysed by phosphoglucomutase: pgm (MPHO_00320).
  alpha-D-Glucose 6-phosphate <=> beta-D-Glucose 6-phosphate (R02739, EC 5.3.1.9). Catalysed by glucose-6-phosphate isomerase: pgi (MPHO_28190).
  beta-D-Glucose 6-phosphate <=> D-Glucono-1,5-lactone 6-phosphate. beta-D-Glucose 6-phosphate + NADP+ <=> D-Glucono-1,5-lactone 6-phosphate + NADPH + H+ (R02736, EC 1.1.1.363, 1.1.1.49). Catalysed by glucose-6-phosphate 1-dehydrogenase: zwf_1 (MPHO_09580), zwf_2 (MPHO_11130).
  D-Glucono-1,5-lactone 6-phosphate <=> 6-Phospho-D-gluconate. D-Glucono-1,5-lactone 6-phosphate + H2O <=> 6-Phospho-D-gluconate (R02035, EC 3.1.1.31). Catalysed by 6-phosphogluconolactonase: pgl (MPHO_09600).
  6-Phospho-D-gluconate <=> D-Ribulose 5-phosphate. 6-Phospho-D-gluconate + NADP+ <=> D-Ribulose 5-phosphate + CO2 + NADPH + H+ (R01528, EC 1.1.1.44). Catalysed by 6-phosphogluconate dehydrogenase: gnd (MPHO_05440), MPHO_36210.
  6-Phospho-D-gluconate <=> D-Ribulose 5-phosphate. 6-Phospho-D-gluconate + NAD+ <=> D-Ribulose 5-phosphate + CO2 + NADH + H+ (R10221, EC 1.1.1.343). Catalysed by 6-phosphogluconate dehydrogenase: gnd, MPHO_36210.
  beta-D-Glucose 6-phosphate <=> D-Glucono-1,5-lactone 6-phosphate. beta-D-Glucose 6-phosphate + NAD+ <=> D-Glucono-1,5-lactone 6-phosphate + NADH + H+ (R10907, EC 1.1.1.363). Catalysed by glucose-6-phosphate 1-dehydrogenase: zwf_1, zwf_2.
  alpha-D-Glucose 6-phosphate <=> beta-D-Fructose 6-phosphate (R02740, EC 5.3.1.9). Catalysed by glucose-6-phosphate isomerase: pgi.
  alpha-D-Glucose 6-phosphate <=> D-Fructose 6-phosphate (R13199, EC 5.3.1.9). Catalysed by glucose-6-phosphate isomerase: pgi.
  D-Glucose 1-phosphate <=> D-Glucose 6-phosphate (R08639, EC 5.4.2.2). Catalysed by phosphoglucomutase: pgm.
  D-Glucose 6-phosphate <=> D-Glucose. ATP + D-Glucose <=> ADP + D-Glucose 6-phosphate (R00299, EC 2.7.1.2). Catalysed by glucokinase: MPHO_48040.
  D-Gluconic acid <=> 6-Phospho-D-gluconate. ATP + D-Gluconic acid <=> ADP + 6-Phospho-D-gluconate (R01737, EC 2.7.1.12). Catalysed by gluconokinase: aroK_2 (MPHO_18930).
  D-Glucose 6-phosphate <=> D-Fructose 6-phosphate (R00771, EC 5.3.1.9). Catalysed by glucose-6-phosphate isomerase: pgi.
  D-Glucose 6-phosphate <=> 1D-myo-Inositol 3-phosphate (R07324, EC 5.5.1.4). Catalysed by myo-inositol-1-phosphate synthase: MPHO_36650.
  1D-myo-Inositol 3-phosphate <=> myo-Inositol. 1D-myo-Inositol 3-phosphate + H2O <=> myo-Inositol + Orthophosphate (R01187, EC 3.1.3.25). Catalysed by myo-inositol-1(or 4)-monophosphatase: impA (MPHO_02640), MPHO_12310.
  Starch <=> D-Glucose 1-phosphate. Starch + Orthophosphate <=> Amylose + D-Glucose 1-phosphate (R02111, EC 2.4.1.1). Catalysed by glycogen phosphorylase: MPHO_22820; 4-alpha-glucanotransferase: malQ (MPHO_05170).
  Starch <=> Maltose + Dextrin. Starch <=> Dextrin + Maltose (R02112, EC 3.2.1.1). Catalysed by maltose alpha-D-glucosyltransferase / alpha-amylase: treS (MPHO_38660).
  Maltodextrin <=> Maltose. Maltodextrin + H2O <=> Maltose (R11262, EC 3.2.1.1). Catalysed by maltose alpha-D-glucosyltransferase / alpha-amylase: treS.
  alpha,alpha-Trehalose <=> D-Glucose. alpha,alpha-Trehalose + H2O <=> 2 D-Glucose (R00010, EC 3.2.1.28). Catalysed by alpha,alpha-trehalase: MPHO_20010.
  L-Homoserine <=> O-Succinyl-L-homoserine. Succinyl-CoA + L-Homoserine <=> CoA + O-Succinyl-L-homoserine (R01777, EC 2.3.1.46). Catalysed by homoserine O-acetyltransferase/O-succinyltransferase: metX (MPHO_52690).
  O-Succinyl-L-homoserine <=> Succinate + L-Cystathionine. O-Succinyl-L-homoserine + L-Cysteine <=> L-Cystathionine + Succinate (R03260, EC 2.5.1.48). Catalysed by cystathionine gamma-synthase: MPHO_26270.
  Succinate <=> Succinyl-CoA. ATP + Succinate + CoA <=> ADP + Orthophosphate + Succinyl-CoA (R00405, EC 6.2.1.5). Catalysed by succinyl-CoA synthetase alpha subunit: sucD (MPHO_28120); succinyl-CoA synthetase beta subunit: sucC (MPHO_28130).
  Succinate <=> Fumarate. Quinone + Succinate <=> Hydroquinone + Fumarate (R02164, EC 1.3.5.1). Catalysed by succinate dehydrogenase flavoprotein subunit: MPHO_33380, sdhA (MPHO_53060); succinate dehydrogenase iron-sulfur subunit: MPHO_33390, sdhB (MPHO_53050); succinate dehydrogenase cytochrome b subunit: sdhC (MPHO_53080); succinate dehydrogenase membrane anchor subunit: MPHO_53070.
  L-Threonine <=> Glycine. L-Threonine <=> Glycine + Acetaldehyde (R00751, EC 4.1.2.48). Catalysed by threonine aldolase: ltaE (MPHO_19280).
  L-Threonine <=> 2-Oxobutanoate. L-Threonine <=> 2-Oxobutanoate + Ammonia (R00996, EC 4.3.1.19). Catalysed by threonine dehydratase: ilvA.
  beta-Citronellol <=> (R)-(+)-Citronellal. beta-Citronellol + NAD+ <=> (R)-(+)-Citronellal + NADH + H+ (R10125, EC 1.1.1.-). Catalysed by citronellol/citronellal dehydrogenase: MPHO_54790.
  Penicillin <=> Penicilloic acid. Penicillin + H2O <=> Penicilloic acid (R06363, EC 3.5.2.6). Catalysed by beta-lactamase class A: MPHO_15500.
  Fe-coproporphyrin III <=> Coproporphyrin III. Fe-coproporphyrin III + 2 H+ <=> Coproporphyrin III + Fe2+ (R11329, EC 4.99.1.9). Catalysed by protoporphyrin/coproporphyrin ferrochelatase: hemH.
  Aminofructose 6-phosphate <=> Iminoerythrose 4-phosphate. Aminofructose 6-phosphate + D-Ribose 5-phosphate <=> Iminoerythrose 4-phosphate + Sedoheptulose 7-phosphate (R06590, EC 2.2.1.1). Catalysed by transketolase: MPHO_06440, tkt.
  Cadaverine <=> 5-Aminopentanal. Cadaverine + H2O + Oxygen <=> 5-Aminopentanal + Ammonia + Hydrogen peroxide (R06740, EC 1.4.3.21). Catalysed by primary-amine oxidase: MPHO_16020, tynA.
  AMP <=> ADP. ATP + AMP <=> 2 ADP (R00127, EC 2.7.4.3). Catalysed by adenylate kinase: adk (MPHO_48930).
  IMP <=> 1-(5'-Phosphoribosyl)-5-formamido-4-imidazolecarboxamide. IMP + H2O <=> 1-(5'-Phosphoribosyl)-5-formamido-4-imidazolecarboxamide (R01127, EC 3.5.4.10). Catalysed by phosphoribosylaminoimidazolecarboxamide formyltransferase / IMP cyclohydrolase: purH (MPHO_27950).
  IMP <=> Xanthosine 5'-phosphate. IMP + NAD+ + H2O <=> Xanthosine 5'-phosphate + NADH + H+ (R01130, EC 1.1.1.205). Catalysed by IMP dehydrogenase: guaB (MPHO_50320), MPHO_50330.
  Xanthosine 5'-phosphate <=> Xanthine. Xanthosine 5'-phosphate + Diphosphate <=> Xanthine + 5-Phospho-alpha-D-ribose 1-diphosphate (R02142, EC 2.4.2.8). Catalysed by hypoxanthine phosphoribosyltransferase: hpt (MPHO_42470).
  Xanthosine 5'-phosphate <=> Xanthosine. Xanthosine 5'-phosphate + H2O <=> Xanthosine + Orthophosphate (R02719, EC 3.1.3.5). Catalysed by 5'-nucleotidase: MPHO_12910.
  Xanthosine <=> Xanthine. Xanthosine + H2O <=> Xanthine + D-Ribose (R02143, EC 3.2.2.1). Catalysed by purine nucleosidase: MPHO_50650.
  Xanthosine <=> Xanthine. Xanthosine + Orthophosphate <=> Xanthine + alpha-D-Ribose 1-phosphate (R02297, EC 2.4.2.1). Catalysed by purine-nucleoside phosphorylase: punA (MPHO_53210); purine/pyrimidine-nucleoside phosphorylase: MPHO_47360.
  L-Asparagine <=> L-Aspartate. L-Asparagine + H2O <=> L-Aspartate + Ammonia (R00485, EC 3.5.1.1). Catalysed by L-asparaginase: ansA_1 (MPHO_08710), ansA_2 (MPHO_55820).
  Sulfate <=> Adenylyl sulfate. ATP + Sulfate <=> Diphosphate + Adenylyl sulfate (R00529, EC 2.7.7.4). Catalysed by bifunctional enzyme CysN/CysC: cysNC (MPHO_23480), MPHO_32740; sulfate adenylyltransferase subunit 2: cysD (MPHO_23490), MPHO_32730.
  L-Asparagine <=> L-Aspartate. ATP + L-Aspartate + L-Glutamine + H2O <=> AMP + Diphosphate + L-Asparagine + L-Glutamate (R00578, EC 6.3.5.4). Catalysed by asparagine synthase (glutamine-hydrolysing): asnB_1 (MPHO_04820), asnB_2 (MPHO_17650).
  Ethanol <=> Acetaldehyde. Ethanol + NADP+ <=> Acetaldehyde + NADPH + H+ (R00746, EC 1.1.1.2). Catalysed by alcohol dehydrogenase (NADP+): adhC2 (MPHO_01530).
  Ethanol <=> Acetaldehyde. Ethanol + NAD+ <=> Acetaldehyde + NADH + H+ (R00754, EC 1.1.1.1). Catalysed by alcohol dehydrogenase: MPHO_03770, MPHO_44640; S-(hydroxymethyl)glutathione dehydrogenase / alcohol dehydrogenase: MPHO_01270, MPHO_31250, MPHO_34870; alcohol dehydrogenase, propanol-preferring: MPHO_03780, adhA (MPHO_10740), MPHO_52280.
  5-Phosphoribosylamine <=> 5-Phospho-alpha-D-ribose 1-diphosphate. 5-Phosphoribosylamine + Diphosphate + L-Glutamate <=> L-Glutamine + 5-Phospho-alpha-D-ribose 1-diphosphate + H2O (R01072, EC 2.4.2.14). Catalysed by amidophosphoribosyltransferase: purF (MPHO_30820).
  L-Leucine <=> 4-Methyl-2-oxopentanoate. L-Leucine + 2-Oxoglutarate <=> 4-Methyl-2-oxopentanoate + L-Glutamate (R01090, EC 2.6.1.42). Catalysed by branched-chain amino acid aminotransferase: ilvE.
  Butanoyl-CoA <=> Crotonoyl-CoA. Butanoyl-CoA + FAD <=> FADH2 + Crotonoyl-CoA (R01175, EC 1.3.3.6, 1.3.8.7). Catalysed by acyl-CoA oxidase: MPHO_37760; acyl-CoA dehydrogenase: acd_1 (MPHO_07720), MPHO_21580, fadE13 (MPHO_27840), MPHO_28300, acd_2 (MPHO_31490), acd_3 (MPHO_32290), MPHO_35260, MPHO_46730, MPHO_50930, acd_4 (MPHO_55490), acd_5 (MPHO_55660), MPHO_56600, MPHO_56710.
  alpha-D-Glucose <=> beta-D-Glucose (R01602, EC 5.1.3.3). Catalysed by aldose 1-epimerase: MPHO_31720.
  beta-D-Glucose <=> beta-D-Glucose 6-phosphate. ATP + beta-D-Glucose <=> ADP + beta-D-Glucose 6-phosphate (R01600, EC 2.7.1.2). Catalysed by glucokinase: MPHO_48040.
  beta-D-Glucose <=> beta-D-Glucose 6-phosphate. Polyphosphate + beta-D-Glucose <=> Polyphosphate + beta-D-Glucose 6-phosphate (R02187, EC 2.7.1.63). Catalysed by polyphosphate glucokinase: MPHO_12320.
  Apo-[acyl-carrier protein] <=> Acyl-carrier protein. CoA + Apo-[acyl-carrier protein] <=> Adenosine 3',5'-bisphosphate + Acyl-carrier protein (R01625, EC 2.7.8.7). Catalysed by holo-[acyl-carrier protein] synthase: MPHO_07760, acpS (MPHO_21440); enterobactin synthetase component D / holo-[acyl-carrier protein] synthase: MPHO_13350.
  alpha-D-Glucose <=> alpha-D-Glucose 6-phosphate. ATP + alpha-D-Glucose <=> ADP + alpha-D-Glucose 6-phosphate (R01786, EC 2.7.1.2). Catalysed by glucokinase: MPHO_48040.
  (S)-3-Hydroxybutanoyl-CoA <=> Acetoacetyl-CoA. (S)-3-Hydroxybutanoyl-CoA + NAD+ <=> Acetoacetyl-CoA + NADH + H+ (R01975, EC 1.1.1.35). Catalysed by 3-hydroxyacyl-CoA dehydrogenase / enoyl-CoA hydratase / 3-hydroxybutyryl-CoA epimerase: MPHO_29940.
  alpha-D-Glucose <=> alpha-D-Glucose 6-phosphate. Polyphosphate + alpha-D-Glucose <=> Polyphosphate + alpha-D-Glucose 6-phosphate (R02189, EC 2.7.1.63). Catalysed by polyphosphate glucokinase: MPHO_12320.
  N-Acetylornithine <=> N-Acetyl-L-glutamate 5-semialdehyde. N-Acetylornithine + 2-Oxoglutarate <=> N-Acetyl-L-glutamate 5-semialdehyde + L-Glutamate (R02283, EC 2.6.1.11). Catalysed by acetylornithine/N-succinyldiaminopimelate aminotransferase: argD (MPHO_03830).
  Prunasin <=> Mandelonitrile. Prunasin + H2O <=> Mandelonitrile + D-Glucose (R02558, EC 3.2.1.21). Catalysed by beta-glucosidase: MPHO_16900.
  Long-chain acyl-CoA <=> Long-chain alcohol. Long-chain acyl-CoA + 2 NADPH + 2 H+ <=> Long-chain alcohol + 2 NADP+ + CoA (R10104, EC 1.2.1.84). Catalysed by alcohol-forming fatty acyl-CoA reductase: MPHO_50660.
  Long-chain alcohol <=> Wax ester. Long-chain acyl-CoA + Long-chain alcohol <=> CoA + Wax ester (R13459, EC 2.3.1.75). Catalysed by wax synthase / diacylglycerol O-acyltransferase: MPHO_02750, MPHO_04530, MPHO_06700, MPHO_14300, MPHO_16800, MPHO_18020, MPHO_21140, MPHO_28650, MPHO_34310, MPHO_34360, MPHO_37910, MPHO_40240, MPHO_43700, MPHO_44030, MPHO_54650.
  (R,R)-Butane-2,3-diol <=> (R)-Acetoin. (R,R)-Butane-2,3-diol + NAD+ <=> (R)-Acetoin + NADH + H+ (R02946, EC 1.1.1.4). Catalysed by (R,R)-butanediol dehydrogenase / meso-butanediol dehydrogenase / diacetyl reductase: MPHO_08410, MPHO_24740; meso-butanediol dehydrogenase / (S,S)-butanediol dehydrogenase / diacetyl reductase: MPHO_24730.
  Prunasin <=> Amygdalin. Prunasin + D-Glucose <=> Amygdalin + H2O (R02985, EC 3.2.1.21). Catalysed by beta-glucosidase: MPHO_16900.
  (S)-3-Hydroxybutanoyl-CoA <=> Crotonoyl-CoA. (S)-3-Hydroxybutanoyl-CoA <=> Crotonoyl-CoA + H2O (R03026, EC 4.2.1.17). Catalysed by enoyl-CoA hydratase: MPHO_01750, MPHO_09290, MPHO_21170, MPHO_26440; 3-hydroxyacyl-CoA dehydrogenase / enoyl-CoA hydratase / 3-hydroxybutyryl-CoA epimerase: MPHO_29940.
  (S)-2-Methylbutanoyl-CoA <=> 2-Methylbut-2-enoyl-CoA. (S)-2-Methylbutanoyl-CoA + Acceptor <=> 2-Methylbut-2-enoyl-CoA + Reduced acceptor (R03172, EC 1.3.8.5, 1.3.8.7). Catalysed by acyl-CoA dehydrogenase: acd_1, MPHO_21580, fadE13, MPHO_28300, acd_2, acd_3, MPHO_35260, MPHO_46730, MPHO_50930, acd_4, acd_5, MPHO_56600, MPHO_56710; short-chain 2-methylacyl-CoA dehydrogenase: MPHO_21250.
  Links (S)-2-Methylbutanoyl-CoA and CoA. (S)-2-Methylbutanoyl-CoA + Enzyme N6-(dihydrolipoyl)lysine <=> CoA + [Dihydrolipoyllysine-residue (2-methylpropanoyl)transferase] S-(2-methylbutanoyl)dihydrolipoyllysine (R03174, EC 2.3.1.168). Catalysed by 2-oxoisovalerate dehydrogenase E2 component (dihydrolipoyl transacylase): MPHO_21180.
  (S,S)-Butane-2,3-diol <=> (S)-Acetoin. (S,S)-Butane-2,3-diol + NAD+ <=> (S)-Acetoin + NADH + H+ (R03707, EC 1.1.1.76). Catalysed by meso-butanediol dehydrogenase / (S,S)-butanediol dehydrogenase / diacetyl reductase: MPHO_24730; meso-butanediol dehydrogenase / (S,S)-butanediol dehydrogenase / diacetyl reductase: MPHO_18960.
  5-Phosphoribosylamine <=> 5'-Phosphoribosylglycinamide. ATP + 5-Phosphoribosylamine + Glycine <=> ADP + Orthophosphate + 5'-Phosphoribosylglycinamide (R04144, EC 6.3.4.13). Catalysed by phosphoribosylamine---glycine ligase: purD (MPHO_31120).
  5'-Phosphoribosylglycinamide <=> 5'-Phosphoribosyl-N-formylglycinamide. 10-Formyltetrahydrofolate + 5'-Phosphoribosylglycinamide <=> Tetrahydrofolate + 5'-Phosphoribosyl-N-formylglycinamide (R04325, EC 2.1.2.2). Catalysed by phosphoribosylglycinamide formyltransferase 1: purN (MPHO_27960).
  5'-Phosphoribosyl-N-formylglycinamide <=> 2-(Formamido)-N1-(5'-phosphoribosyl)acetamidine. ATP + 5'-Phosphoribosyl-N-formylglycinamide + L-Glutamine + H2O <=> ADP + Orthophosphate + 2-(Formamido)-N1-(5'-phosphoribosyl)acetamidine + L-Glutamate (R04463, EC 6.3.5.3). Catalysed by phosphoribosylformylglycinamidine synthase subunit PurS: purS (MPHO_30930); phosphoribosylformylglycinamidine synthase subunit PurQ / glutaminase: purQ; phosphoribosylformylglycinamidine synthase subunit PurL: purL (MPHO_30850).
  2-(Formamido)-N1-(5'-phosphoribosyl)acetamidine <=> Aminoimidazole ribotide. ATP + 2-(Formamido)-N1-(5'-phosphoribosyl)acetamidine <=> ADP + Orthophosphate + Aminoimidazole ribotide (R04208, EC 6.3.3.1). Catalysed by phosphoribosylformylglycinamidine cyclo-ligase: purM (MPHO_30810).
  Aminoimidazole ribotide <=> 5-Carboxyamino-1-(5-phospho-D-ribosyl)imidazole. ATP + Aminoimidazole ribotide + HCO3- <=> ADP + Orthophosphate + 5-Carboxyamino-1-(5-phospho-D-ribosyl)imidazole (R07404, EC 6.3.4.18). Catalysed by 5-(carboxyamino)imidazole ribonucleotide synthase: purK (MPHO_54140).
  5-Carboxyamino-1-(5-phospho-D-ribosyl)imidazole <=> 1-(5-Phospho-D-ribosyl)-5-amino-4-imidazolecarboxylate (R07405, EC 5.4.99.18). Catalysed by 5-(carboxyamino)imidazole ribonucleotide mutase: purE (MPHO_54150).
  1-(5-Phospho-D-ribosyl)-5-amino-4-imidazolecarboxylate <=> 1-(5'-Phosphoribosyl)-5-amino-4-(N-succinocarboxamide)-imidazole. ATP + 1-(5-Phospho-D-ribosyl)-5-amino-4-imidazolecarboxylate + L-Aspartate <=> ADP + Orthophosphate + 1-(5'-Phosphoribosyl)-5-amino-4-(N-succinocarboxamide)-imidazole (R04591, EC 6.3.2.6). Catalysed by phosphoribosylaminoimidazole-succinocarboxamide synthase: purC (MPHO_31010).
  1-(5'-Phosphoribosyl)-5-amino-4-(N-succinocarboxamide)-imidazole <=> 1-(5'-Phosphoribosyl)-5-amino-4-imidazolecarboxamide. 1-(5'-Phosphoribosyl)-5-amino-4-(N-succinocarboxamide)-imidazole <=> Fumarate + 1-(5'-Phosphoribosyl)-5-amino-4-imidazolecarboxamide (R04559, EC 4.3.2.2). Catalysed by adenylosuccinate lyase: purB (MPHO_31090).
  1-(5'-Phosphoribosyl)-5-amino-4-imidazolecarboxamide <=> 1-(5'-Phosphoribosyl)-5-formamido-4-imidazolecarboxamide. 10-Formyltetrahydrofolate + 1-(5'-Phosphoribosyl)-5-amino-4-imidazolecarboxamide <=> Tetrahydrofolate + 1-(5'-Phosphoribosyl)-5-formamido-4-imidazolecarboxamide (R04560, EC 2.1.2.3). Catalysed by phosphoribosylaminoimidazolecarboxamide formyltransferase / IMP cyclohydrolase: purH.
  5'-Phosphoribosylglycinamide <=> 5'-Phosphoribosyl-N-formylglycinamide. Formate + ATP + 5'-Phosphoribosylglycinamide <=> ADP + Orthophosphate + 5'-Phosphoribosyl-N-formylglycinamide (R06974, EC 6.3.1.21). Catalysed by phosphoribosylglycinamide formyltransferase 2: purT_1 (MPHO_26410), purT_2 (MPHO_44820).
  (2S,3S)-3-Hydroxy-2-methylbutanoyl-CoA <=> 2-Methylacetoacetyl-CoA. (2S,3S)-3-Hydroxy-2-methylbutanoyl-CoA + NAD+ <=> 2-Methylacetoacetyl-CoA + NADH + H+ (R04203, EC 1.1.1.35). Catalysed by 3-hydroxyacyl-CoA dehydrogenase / enoyl-CoA hydratase / 3-hydroxybutyryl-CoA epimerase: MPHO_29940.
  (2S,3S)-3-Hydroxy-2-methylbutanoyl-CoA <=> 2-Methylbut-2-enoyl-CoA. (2S,3S)-3-Hydroxy-2-methylbutanoyl-CoA <=> 2-Methylbut-2-enoyl-CoA + H2O (R04204, EC 4.2.1.17). Catalysed by enoyl-CoA hydratase: MPHO_01750, MPHO_09290, MPHO_21170, MPHO_26440; 3-hydroxyacyl-CoA dehydrogenase / enoyl-CoA hydratase / 3-hydroxybutyryl-CoA epimerase: MPHO_29940.
  2-Octaprenyl-6-methoxy-1,4-benzoquinone <=> 2-Octaprenyl-3-methyl-6-methoxy-1,4-benzoquinone. 2-Octaprenyl-6-methoxy-1,4-benzoquinone + S-Adenosyl-L-methionine <=> 2-Octaprenyl-3-methyl-6-methoxy-1,4-benzoquinone + S-Adenosyl-L-homocysteine (R04990). Catalysed by demethylmenaquinone methyltransferase / 2-methoxy-6-polyprenyl-1,4-benzoquinol methylase: menG.
  meso-2,3-Butanediol <=> (S)-Acetoin. meso-2,3-Butanediol + NAD+ <=> (S)-Acetoin + NADH + H+ (R10504, EC 1.1.1.-). Catalysed by (R,R)-butanediol dehydrogenase / meso-butanediol dehydrogenase / diacetyl reductase: MPHO_08410, MPHO_24740.
  meso-2,3-Butanediol <=> (R)-Acetoin. meso-2,3-Butanediol + NAD+ <=> (R)-Acetoin + NADH + H+ (R10505, EC 1.1.1.-). Catalysed by meso-butanediol dehydrogenase / (S,S)-butanediol dehydrogenase / diacetyl reductase: MPHO_24730; meso-butanediol dehydrogenase / (S,S)-butanediol dehydrogenase / diacetyl reductase: MPHO_18960.
  Very-long-chain acyl-CoA <=> Very-long-chain alpha-carboxyacyl-CoA. ATP + Very-long-chain acyl-CoA + HCO3- <=> ADP + Orthophosphate + Very-long-chain alpha-carboxyacyl-CoA (R13256, EC 6.4.1.-). Catalysed by acetyl-CoA/propionyl-CoA/long-chain acyl-CoA carboxylase, biotin carboxylase, biotin carboxyl carrier protein: MPHO_53740; long-chain acyl-CoA carboxylase carboxyl transferase subunit: MPHO_39510; propionyl-CoA/long-chain acyl-CoA carboxylase carboxyl transferase subunit: MPHO_53910; acyl-CoA carboxylase epsilon subunit: MPHO_53900.
  Bilirubin <=> Biliverdin. Bilirubin + Oxidised coenzyme F420-(gamma-Glu)n <=> Biliverdin + Reduced coenzyme F420-(gamma-Glu)n (R12481, EC 1.3.98.-). Catalysed by F420H(2)-dependent biliverdin reductase: MPHO_02120.
  Links Long-chain (3R)-3-hydroxyacyl-[acyl-carrier protein] and Long-chain trans-2-enoyl-[acyl-carrier protein]. Long-chain (3R)-3-hydroxyacyl-[acyl-carrier protein] <=> Long-chain trans-2-enoyl-[acyl-carrier protein] + H2O (R13260, EC 4.2.1.-). Catalysed by meromycolic acid (3R)-3-hydroxyacyl-[acyl-carrier protein] dehydratase HadA: MPHO_47760; meromycolic acid (3R)-3-hydroxyacyl-[acyl-carrier protein] dehydratase HadB: hadB; meromycolic acid (3R)-3-hydroxyacyl-[acyl-carrier protein] dehydratase HadAB: MPHO_37600.
  Links Very-long-chain (3R)-3-hydroxyacyl-[acyl-carrier protein] and Very-long-chain 3-oxoacyl-[acyl-carrier protein]. Very-long-chain (3R)-3-hydroxyacyl-[acyl-carrier protein] + NADP+ <=> Very-long-chain 3-oxoacyl-[acyl-carrier protein] + NADPH + H+ (R13263, EC 1.1.1.-). Catalysed by meromycolic acid 3-oxoacyl-[acyl-carrier protein] reductase: fabG_2.
  Links Very-long-chain (3R)-3-hydroxyacyl-[acyl-carrier protein] and Very-long-chain trans-2-enoyl-[acyl-carrier protein]. Very-long-chain (3R)-3-hydroxyacyl-[acyl-carrier protein] <=> Very-long-chain trans-2-enoyl-[acyl-carrier protein] + H2O (R13264, EC 4.2.1.-). Catalysed by meromycolic acid (3R)-3-hydroxyacyl-[acyl-carrier protein] dehydratase HadA: MPHO_47760; meromycolic acid (3R)-3-hydroxyacyl-[acyl-carrier protein] dehydratase HadB: hadB; meromycolic acid (3R)-3-hydroxyacyl-[acyl-carrier protein] dehydratase HadAB: MPHO_37600.
  Links Very-long-chain acyl-[acyl-carrier protein] and Very-long-chain trans-2-enoyl-[acyl-carrier protein]. Very-long-chain acyl-[acyl-carrier protein] + NAD+ <=> Very-long-chain trans-2-enoyl-[acyl-carrier protein] + NADH + H+ (R13265, EC 1.3.1.118). Catalysed by meromycolic acid enoyl-[acyl-carrier protein] reductase: inhA.
  Meromycolic acid <=> Meromycoloyl-[acp Pks13]. ATP + Meromycolic acid + Acyl-carrier protein <=> AMP + Diphosphate + Meromycoloyl-[acp Pks13] (R13274, EC 6.2.1.-). Catalysed by fatty acyl-AMP ligase FadD32: MPHO_39490.
  Trehalose mycolic-beta-ketoester <=> Trehalose monomycolate. Trehalose monomycolate + NADP+ <=> Trehalose mycolic-beta-ketoester + NADPH + H+ (R13276). Catalysed by mycolic acid reductase: MPHO_21310.
  Trehalose monomycolate <=> Trehalose dimycolate + alpha,alpha-Trehalose. 2 Trehalose monomycolate <=> alpha,alpha-Trehalose + Trehalose dimycolate (R13277, EC 2.3.1.122). Catalysed by diacylglycerol O-acyltransferase / trehalose O-mycolyltransferase / mycolyltransferase Ag85: MPHO_38520, fbpB_1, fbpB_2.
  Trehalose dimycolate <=> Mycolic acid. Trehalose dimycolate + H2O <=> Mycolic acid + Trehalose monomycolate (R13279). Catalysed by trehalose dimycolate hydrolase: MPHO_49340; trehalose dimycolate hydrolase: MPHO_55390.
  UDP-glucose <=> D-Glucose 1-phosphate. UTP + D-Glucose 1-phosphate <=> Diphosphate + UDP-glucose (R00289, EC 2.7.7.9). Catalysed by UTP--glucose-1-phosphate uridylyltransferase: galU (MPHO_27700).
  UDP-glucose <=> Amylose. UDP-glucose + Amylose <=> UDP + Amylose (R00292, EC 2.4.1.11). Catalysed by glycogen synthase: MPHO_01820.
  Sucrose <=> D-Fructose. Sucrose + H2O <=> D-Fructose + D-Glucose (R00801, EC 3.2.1.20). Catalysed by alpha-glucosidase: MPHO_20960.
  UDP-glucose <=> alpha,alpha'-Trehalose 6-phosphate. UDP-glucose + alpha-D-Glucose 6-phosphate <=> UDP + alpha,alpha'-Trehalose 6-phosphate (R02737, EC 2.4.1.15). Catalysed by trehalose 6-phosphate synthase: otsA (MPHO_44480).
  alpha,alpha'-Trehalose 6-phosphate <=> alpha,alpha-Trehalose. alpha,alpha'-Trehalose 6-phosphate + H2O <=> alpha,alpha-Trehalose + Orthophosphate (R02778, EC 3.1.3.12). Catalysed by trehalose 6-phosphate phosphatase: otsB (MPHO_43150).
  (S)-3-Methyl-2-oxopentanoic acid + Enzyme N6-(lipoyl)lysine <=> [Dihydrolipoyllysine-residue (2-methylpropanoyl)transferase] S-(2-methylbutanoyl)dihydrolipoyllysine + CO2 (R04225, EC 1.2.4.4). Catalysed by 2-oxoisovalerate dehydrogenase E1 component subunit alpha: MPHO_21200; 2-oxoisovalerate dehydrogenase E1 component subunit beta: MPHO_21190.
  Enzyme N6-(dihydrolipoyl)lysine + NAD+ <=> Enzyme N6-(lipoyl)lysine + NADH + H+ (R07618, EC 1.8.1.4). Catalysed by dihydrolipoyl dehydrogenase: lpdA.
  Long-chain acyl-[acyl-carrier protein] + NAD+ <=> Long-chain trans-2-enoyl-[acyl-carrier protein] + NADH + H+ (R13261, EC 1.3.1.118). Catalysed by meromycolic acid enoyl-[acyl-carrier protein] reductase: inhA.

## Other genes on the map
  MPHO_28430: putative peptide monooxygenase [K10531; EC 1.14.13.195, 1.14.13.196]
  fabH (MPHO_24330): 3-oxoacyl-[acyl-carrier-protein] synthase 3 [K11608; EC 2.3.1.301]
  MPHO_16140: hydrolase [K12251; EC 3.5.1.53]
  MPHO_39500: polyketide synthase [K12437]
  MPHO_02000: peptidase C45 [K19200]

Name of this pathway: Biosynthesis of secondary metabolites - Mycolicibacterium phocaicum
KEGG pathway mphu01110

## Modules complete in this genome
  Valine/isoleucine biosynthesis, pyruvate => valine / 2-oxobutanoate => isoleucine (M00019)
  Cysteine biosynthesis, serine => cysteine (M00021)
  Shikimate pathway, phosphoenolpyruvate + erythrose-4P => chorismate (M00022)
  Histidine biosynthesis, PRPP => histidine (M00026)
  Pantothenate biosynthesis, valine/L-aspartate => pantothenate (M00119)
  Threonine biosynthesis, aspartate => homoserine => threonine (M00018)
  Leucine biosynthesis, 2-oxoisovalerate => 2-oxoisocaproate (M00432)
  Siroheme biosynthesis, glutamyl-tRNA => siroheme (M00846)
  dTDP-L-Rha biosynthesis, Glc-1P => dTDP-L-Rha (M00793)
  Ergothioneine biosynthesis, bacteria, histidine => ergothioneine (M01062)

## Related pathways
  Glycolysis / Gluconeogenesis; Citrate cycle (TCA cycle); Pentose phosphate pathway; Ascorbate and aldarate metabolism; Steroid biosynthesis; Ubiquinone and other terpenoid-quinone biosynthesis; Arginine biosynthesis; Purine metabolism; Alanine, aspartate and glutamate metabolism; Glycine, serine and threonine metabolism; Monobactam biosynthesis; Cysteine and methionine metabolism; Valine, leucine and isoleucine degradation; Valine, leucine and isoleucine biosynthesis; Lysine biosynthesis; Penicillin and cephalosporin biosynthesis; Carbapenem biosynthesis; Histidine metabolism; Tryptophan metabolism; Phenylalanine, tyrosine and tryptophan biosynthesis; Novobiocin biosynthesis; Phenazine biosynthesis; Cyanoamino acid metabolism; Starch and sucrose metabolism; Streptomycin biosynthesis; Polyketide sugar unit biosynthesis; Acarbose and validamycin biosynthesis; Glycerophospholipid metabolism; alpha-Linolenic acid metabolism; Glyoxylate and dicarboxylate metabolism; Butanoate metabolism; Riboflavin metabolism; Pantothenate and CoA biosynthesis; Porphyrin metabolism; Terpenoid backbone biosynthesis; Biosynthesis of various plant secondary metabolites; Biosynthesis of siderophore group nonribosomal peptides; Biosynthesis of enediyne antibiotics
